One subsystem of 1423822.8 (Tjmoutinho/Lactobacillus), a genome-scale metabolic model of Loigolactobacillus coryniformis subsp. torquens DSM 20004 = KCTC 3535: 13 reactions and 9 genes.
The model file names no subsystems; reactions are grouped by the subsystem or pathway that their identifiers have in BiGG, VMH, KEGG or MetaCyc, so a group may be only a fragment of its pathway.

- CoA + apo-ACP ⇌ Adenosine 3-5-bisphosphate + ACP in the cytosol. CoA:apo-[acyl-carrier-protein] pantetheinephosphotransferase (EC 2.7.8.-, 2.7.8.7), encoded by 1423822_._8_._peg_._206.
- ATP + PAN ⇌ ADP + H+ + 4-phosphopantothenate in the cytosol. ATP:pantothenate 4'-phosphotransferase (EC 2.7.1.33), encoded by 1423822_._8_._peg_._956 or 1423822_._8_._peg_._956.
- CTP + L-Cysteine + 4-phosphopantothenate → PPi + CMP + 2 H+ + (R)-4'-Phosphopantothenoyl-L-cysteine in the cytosol. (R)-4'-Phosphopantothenate:L-cysteine ligase (EC 6.3.2.5), encoded by 1423822_._8_._peg_._1799.
- ATP + N-Pantothenoylcysteine ⇌ ADP + H+ + (R)-4'-Phosphopantothenoyl-L-cysteine in the cytosol. ATP:pantothenate 4'-phosphotransferase (EC 2.7.1.33), encoded by 1423822_._8_._peg_._956.
- H+ + (R)-4'-Phosphopantothenoyl-L-cysteine → CO2 + Phosphopantetheine in the cytosol. N-[(R)-4'-Phosphopantothenoyl]-L-cysteine carboxy-lyase (EC 4.1.1.36), encoded by 1423822_._8_._peg_._1799 and 1423822_._8_._peg_._1799.
- ATP + Phosphopantetheine ⇌ PPi + Dephospho-CoA in the cytosol. ATP:pantetheine-4'-phosphate adenylyltransferase (EC 2.7.7.3), encoded by 1423822_._8_._peg_._1383.
- ATP + Dephospho-CoA → ADP + CoA + H+ in the cytosol. ATP:dephospho-CoA 3'-phosphotransferase (EC 2.7.1.24), encoded by 1423822_._8_._peg_._1884.
- ATP + Pantetheine ⇌ ADP + H+ + Phosphopantetheine in the cytosol. ATP:pantothenate 4'-phosphotransferase (EC 2.7.1.33, 2.7.1.34), encoded by 1423822_._8_._peg_._956.
- ATP + L-Cysteine + 4-phosphopantothenate → PPi + AMP + 2 H+ + (R)-4'-Phosphopantothenoyl-L-cysteine in the cytosol. (R)-4'-Phosphopantothenate:L-cysteine ligase (EC 6.3.2.5, 6.3.2.51), encoded by 1423822_._8_._peg_._1799.
- NADP + Pantoate ⇌ NADPH + H+ + 2-Dehydropantoate in the cytosol. (R)-Pantoate:NADP+ 2-oxidoreductase (EC 1.1.1.169), encoded by 1423822_._8_._peg_._330 or 1423822_._8_._peg_._330.
- H2O + 3-Methyl-2-oxobutanoate + 5-10-Methylenetetrahydrofolate ⇌ Tetrahydrofolate + 2-Dehydropantoate in the cytosol. 5,10-Methylenetetrahydrofolate:3-methyl-2-oxobutanoate hydroxymethyltransferase (EC 2.1.2.11), encoded by 1423822_._8_._peg_._1418.
- NADPH + H+ + ALCTT → NADP + 2,3-Dihydroxy-isovalerate in the cytosol. 2,3-Dihydroxy-3-methylbutanoate:NADP+ oxidoreductase (isomerizing) (EC 1.1.1.86), no gene assigned.
- 2,3-Dihydroxy-isovalerate → H2O + 3-Methyl-2-oxobutanoate in the cytosol. 2,3-Dihydroxy-3-methylbutanoate hydro-lyase (EC 4.2.1.9), encoded by 1423822_._8_._peg_._1683 or 1423822_._8_._peg_._2770.

Genes: 1423822_._8_._peg_._1799, 1423822_._8_._peg_._1683, 1423822_._8_._peg_._2770, 1423822_._8_._peg_._1884, 1423822_._8_._peg_._1383, 1423822_._8_._peg_._206, 1423822_._8_._peg_._956, 1423822_._8_._peg_._330, 1423822_._8_._peg_._1418

Subsystem: Pantothenate and CoA biosynthesis